Diaphorobacter-nitroreducens (paromita98/RECONSTRUCTION-OF-GENOME-SCALE-METABOLIC-MODEL): sulfolactate degradation II
Organism: Diaphorobacter nitroreducens
3 reactions and 2 genes.

1. acetyl-CoA:phosphate acetyltransferase, EC 2.3.1.8
   Phosphate + Acetyl-CoA <=> CoA + Acetylphosphate  (cytosol)

2. sulfopyruvate carboxy-lyase, EC 4.1.1.79
   H+ + 3-Sulfopyruvate => CO2 + Sulfoacetaldehyde  (cytosol)
   Genes: NZ_CP016278_1_3625357_3624353

3. acetyl-phosphate:sulfite S-acetyltransferase (acyl-phosphate hydrolysing, 2-oxoethyl-forming), EC 2.3.3.15, 4.4.1.12
   Phosphate + Sulfoacetaldehyde => Acetylphosphate + Sulfite  (cytosol)
   Genes: NZ_CP016278_1_758630_760402